A KEGG organism pathway
Organism: Zygotorulaspora mrakii (Eukaryotes > Fungi > Ascomycetes > Saccharomycetes)
Projected from a reference pathway through KEGG orthologs, so not all of it need apply to this organism.
Only part of this genome's gene assignments is listed here. (part 1 of 3)

Reaction sequence 1:
1) trans,trans-Farnesyl diphosphate <=> Presqualene diphosphate. 2 trans,trans-Farnesyl diphosphate <=> Diphosphate + Presqualene diphosphate (R00702, EC 2.5.1.21). Catalysed by farnesyl-diphosphate farnesyltransferase: HG535_0C05760.
2) Presqualene diphosphate <=> Squalene. Presqualene diphosphate + NADPH + H+ <=> Diphosphate + Squalene + NADP+ (R02872, EC 2.5.1.21). Catalysed by farnesyl-diphosphate farnesyltransferase: HG535_0C05760.
3) Squalene <=> (S)-2,3-Epoxysqualene. Squalene + Oxygen + [Reduced NADPH---hemoprotein reductase] <=> (S)-2,3-Epoxysqualene + [Oxidized NADPH---hemoprotein reductase] + H2O (R02874, EC 1.14.14.17). Catalysed by squalene monooxygenase: HG535_0C05190.
4) (S)-2,3-Epoxysqualene <=> Lanosterol (R03199, EC 5.4.99.7). Catalysed by lanosterol synthase: HG535_0C03300.
5) Lanosterol <=> 4,4-Dimethyl-5alpha-cholesta-8,14,24-trien-3beta-ol. Lanosterol + 3 [Reduced NADPH---hemoprotein reductase] + 3 Oxygen <=> 4,4-Dimethyl-5alpha-cholesta-8,14,24-trien-3beta-ol + Formate + 3 [Oxidized NADPH---hemoprotein reductase] + 4 H2O (R05640, EC 1.14.14.154). Catalysed by sterol 14alpha-demethylase: HG535_0D05540.
6) 4,4-Dimethyl-5alpha-cholesta-8,14,24-trien-3beta-ol <=> 14-Demethyllanosterol. 14-Demethyllanosterol + NADP+ <=> 4,4-Dimethyl-5alpha-cholesta-8,14,24-trien-3beta-ol + NADPH + H+ (R05639, EC 1.3.1.70). Catalysed by Delta14-sterol reductase: HG535_0H03450.
7) 14-Demethyllanosterol <=> 4alpha-Methylzymosterol-4-carboxylate. 14-Demethyllanosterol + 6 Ferrocytochrome b5 + 3 Oxygen + 6 H+ <=> 4alpha-Methylzymosterol-4-carboxylate + 6 Ferricytochrome b5 + 4 H2O (R07509, EC 1.14.18.9). Catalysed by methylsterol monooxygenase: HG535_0B06210, HG535_0F01540.
8) 4alpha-Methylzymosterol-4-carboxylate <=> 3-Keto-4-methylzymosterol. 4alpha-Methylzymosterol-4-carboxylate + NADP+ <=> 3-Keto-4-methylzymosterol + NADPH + H+ + CO2 (R07494, EC 1.1.1.170). Catalysed by sterol-4alpha-carboxylate 3-dehydrogenase (decarboxylating): HG535_0E03780.
9) 3-Keto-4-methylzymosterol <=> 4alpha-Methylzymosterol. 3-Keto-4-methylzymosterol + NADPH + H+ <=> 4alpha-Methylzymosterol + NADP+ (R07495, EC 1.1.1.270). Catalysed by 3-keto steroid reductase: HG535_0G04170.
10) 4alpha-Methylzymosterol <=> 4alpha-Carboxy-5alpha-cholesta-8,24-dien-3beta-ol. 4alpha-Methylzymosterol + 6 Ferrocytochrome b5 + 3 Oxygen + 6 H+ <=> 4alpha-Carboxy-5alpha-cholesta-8,24-dien-3beta-ol + 6 Ferricytochrome b5 + 4 H2O (R12403, EC 1.14.18.9). Catalysed by methylsterol monooxygenase: HG535_0B06210, HG535_0F01540.
11) 4alpha-Carboxy-5alpha-cholesta-8,24-dien-3beta-ol <=> Zymosterone. 4alpha-Carboxy-5alpha-cholesta-8,24-dien-3beta-ol + NADP+ <=> Zymosterone + NADPH + H+ + CO2 (R12404, EC 1.1.1.170). Catalysed by sterol-4alpha-carboxylate 3-dehydrogenase (decarboxylating): HG535_0E03780.
12) Zymosterone <=> Zymosterol. Zymosterone + NADPH + H+ <=> Zymosterol + NADP+ (R12405, EC 1.1.1.270). Catalysed by 3-keto steroid reductase: HG535_0G04170.
13) Zymosterol <=> Fecosterol. S-Adenosyl-L-methionine + Zymosterol <=> S-Adenosyl-L-homocysteine + Fecosterol (R04427, EC 2.1.1.41). Catalysed by sterol 24-C-methyltransferase: HG535_0D04960.
14) Fecosterol <=> Episterol (R07497). Catalysed by C-8 sterol isomerase: HG535_0A06990.
15) Episterol <=> 5-Dehydroepisterol. Episterol + 2 Ferrocytochrome b5 + Oxygen + 2 H+ <=> 5-Dehydroepisterol + 2 Ferricytochrome b5 + 2 H2O (R07491, EC 1.14.19.20). Catalysed by Delta7-sterol 5-desaturase: HG535_0D05760.
16) 5-Dehydroepisterol <=> Ergosta-5,7,22,24(28)-tetraen-3beta-ol. 5-Dehydroepisterol + NADPH + H+ + Oxygen <=> Ergosta-5,7,22,24(28)-tetraen-3beta-ol + NADP+ + 2 H2O (R07506, EC 1.14.19.41). Catalysed by sterol 22-desaturase: HG535_0G03560.
17) Ergosta-5,7,22,24(28)-tetraen-3beta-ol <=> Ergosterol. Ergosterol + NADP+ <=> Ergosta-5,7,22,24(28)-tetraen-3beta-ol + NADPH + H+ (R05641, EC 1.3.1.71). Catalysed by Delta24(24(1))-sterol reductase: HG535_0E03920.
18) Ergosterol => Vitamin D2. Ergosterol + hn <=> Vitamin D2 (R03677). Non-enzymatic.

Reaction sequence 2:
1) Pyruvate <=> (S)-2-Acetolactate. (S)-2-Acetolactate + CO2 <=> 2 Pyruvate (R00226, EC 2.2.1.6). Catalysed by acetolactate synthase I/II/III large subunit: HG535_0D03020; acetolactate synthase I/III small subunit: HG535_0B04370.
2) (S)-2-Acetolactate <=> 3-Hydroxy-3-methyl-2-oxobutanoic acid (R05071, EC 1.1.1.86). Catalysed by ketol-acid reductoisomerase: HG535_0A08740.
3) 3-Hydroxy-3-methyl-2-oxobutanoic acid <=> (R)-2,3-Dihydroxy-3-methylbutanoate. (R)-2,3-Dihydroxy-3-methylbutanoate + NADP+ <=> 3-Hydroxy-3-methyl-2-oxobutanoic acid + NADPH + H+ (R04440, EC 1.1.1.86). Catalysed by ketol-acid reductoisomerase: HG535_0A08740.
Alternative to steps 2-3: (S)-2-Acetolactate => (R)-2,3-Dihydroxy-3-methylbutanoate. (R)-2,3-Dihydroxy-3-methylbutanoate + NADP+ <=> (S)-2-Acetolactate + NADPH + H+ (R04439, EC 1.1.1.86). Catalysed by ketol-acid reductoisomerase: HG535_0A08740.
4) (R)-2,3-Dihydroxy-3-methylbutanoate <=> 3-Methyl-2-oxobutanoic acid. (R)-2,3-Dihydroxy-3-methylbutanoate <=> 3-Methyl-2-oxobutanoic acid + H2O (R04441, EC 4.2.1.9). Catalysed by dihydroxy-acid dehydratase: HG535_0B00540.
5) 3-Methyl-2-oxobutanoic acid <=> L-Valine. L-Valine + 2-Oxoglutarate <=> 3-Methyl-2-oxobutanoic acid + L-Glutamate (R01214, EC 2.6.1.42). Catalysed by branched-chain amino acid aminotransferase: HG535_0D06320, HG535_0G00180, HG535_0H04300.
6) New starting compound: 2-Oxobutanoate <=> (S)-2-Aceto-2-hydroxybutanoate. Pyruvate + 2-Oxobutanoate <=> (S)-2-Aceto-2-hydroxybutanoate + CO2 (R08648, EC 2.2.1.6). Catalysed by acetolactate synthase I/II/III large subunit: HG535_0D03020; acetolactate synthase I/III small subunit: HG535_0B04370.
7) (S)-2-Aceto-2-hydroxybutanoate <=> (R)-3-Hydroxy-3-methyl-2-oxopentanoate (R05069, EC 1.1.1.86). Catalysed by ketol-acid reductoisomerase: HG535_0A08740.
8) (R)-3-Hydroxy-3-methyl-2-oxopentanoate <=> (R)-2,3-Dihydroxy-3-methylpentanoate. (R)-2,3-Dihydroxy-3-methylpentanoate + NADP+ <=> (R)-3-Hydroxy-3-methyl-2-oxopentanoate + NADPH + H+ (R05068, EC 1.1.1.86). Catalysed by ketol-acid reductoisomerase: HG535_0A08740.
9) (R)-2,3-Dihydroxy-3-methylpentanoate <=> (S)-3-Methyl-2-oxopentanoic acid. (R)-2,3-Dihydroxy-3-methylpentanoate <=> (S)-3-Methyl-2-oxopentanoic acid + H2O (R05070, EC 4.2.1.9). Catalysed by dihydroxy-acid dehydratase: HG535_0B00540.
10) (S)-3-Methyl-2-oxopentanoic acid <=> L-Isoleucine. L-Isoleucine + 2-Oxoglutarate <=> (S)-3-Methyl-2-oxopentanoic acid + L-Glutamate (R02199, EC 2.6.1.42). Catalysed by branched-chain amino acid aminotransferase: HG535_0D06320, HG535_0G00180, HG535_0H04300.

Reaction sequence 3:
1) 5-Phospho-alpha-D-ribose 1-diphosphate <=> 1-(5-Phospho-D-ribosyl)-ATP. 1-(5-Phospho-D-ribosyl)-ATP + Diphosphate <=> ATP + 5-Phospho-alpha-D-ribose 1-diphosphate (R01071, EC 2.4.2.17). Catalysed by ATP phosphoribosyltransferase: HG535_0F03660.
2) 1-(5-Phospho-D-ribosyl)-ATP <=> Phosphoribosyl-AMP. 1-(5-Phospho-D-ribosyl)-ATP + H2O <=> Phosphoribosyl-AMP + Diphosphate (R04035, EC 3.6.1.31). Catalysed by phosphoribosyl-ATP pyrophosphohydrolase / phosphoribosyl-AMP cyclohydrolase / histidinol dehydrogenase: HG535_0A00640.
3) Phosphoribosyl-AMP <=> 5-(5-Phospho-D-ribosylaminoformimino)-1-(5-phosphoribosyl)-imidazole-4-carboxamide. Phosphoribosyl-AMP + H2O <=> 5-(5-Phospho-D-ribosylaminoformimino)-1-(5-phosphoribosyl)-imidazole-4-carboxamide (R04037, EC 3.5.4.19). Catalysed by phosphoribosyl-ATP pyrophosphohydrolase / phosphoribosyl-AMP cyclohydrolase / histidinol dehydrogenase: HG535_0A00640.
4) 5-(5-Phospho-D-ribosylaminoformimino)-1-(5-phosphoribosyl)-imidazole-4-carboxamide <=> N-(5'-Phospho-D-1'-ribulosylformimino)-5-amino-1-(5''-phospho-D-ribosyl)-4-imidazolecarboxamide (R04640, EC 5.3.1.16). Catalysed by phosphoribosylformimino-5-aminoimidazole carboxamide ribotide isomerase: HG535_0F03240.
5) N-(5'-Phospho-D-1'-ribulosylformimino)-5-amino-1-(5''-phospho-D-ribosyl)-4-imidazolecarboxamide <=> D-erythro-1-(Imidazol-4-yl)glycerol 3-phosphate. N-(5'-Phospho-D-1'-ribulosylformimino)-5-amino-1-(5''-phospho-D-ribosyl)-4-imidazolecarboxamide + L-Glutamine <=> D-erythro-1-(Imidazol-4-yl)glycerol 3-phosphate + 1-(5'-Phosphoribosyl)-5-amino-4-imidazolecarboxamide + L-Glutamate (R04558, EC 4.3.2.10). Catalysed by imidazole glycerol-phosphate synthase: HG535_0B01750.
6) D-erythro-1-(Imidazol-4-yl)glycerol 3-phosphate <=> 3-(Imidazol-4-yl)-2-oxopropyl phosphate. D-erythro-1-(Imidazol-4-yl)glycerol 3-phosphate <=> 3-(Imidazol-4-yl)-2-oxopropyl phosphate + H2O (R03457, EC 4.2.1.19). Catalysed by imidazoleglycerol-phosphate dehydratase: HG535_0A03840.
7) 3-(Imidazol-4-yl)-2-oxopropyl phosphate <=> L-Histidinol phosphate. L-Histidinol phosphate + 2-Oxoglutarate <=> 3-(Imidazol-4-yl)-2-oxopropyl phosphate + L-Glutamate (R03243, EC 2.6.1.9). Catalysed by histidinol-phosphate aminotransferase: HG535_0D02380.
8) L-Histidinol phosphate <=> L-Histidinol. L-Histidinol phosphate + H2O <=> L-Histidinol + Orthophosphate (R03013, EC 3.1.3.15). Catalysed by histidinol-phosphatase (PHP family): HG535_0C04560.
9) L-Histidinol <=> L-Histidinal. L-Histidinol + NAD+ <=> L-Histidinal + NADH + H+ (R03012, EC 1.1.1.23). Catalysed by phosphoribosyl-ATP pyrophosphohydrolase / phosphoribosyl-AMP cyclohydrolase / histidinol dehydrogenase: HG535_0A00640.
10) L-Histidinal <=> L-Histidine. L-Histidinal + H2O + NAD+ <=> L-Histidine + NADH + H+ (R01163, EC 1.1.1.23). Catalysed by phosphoribosyl-ATP pyrophosphohydrolase / phosphoribosyl-AMP cyclohydrolase / histidinol dehydrogenase: HG535_0A00640.

Reaction sequence 4:
1) Glycine <=> 5-Aminolevulinate. Succinyl-CoA + Glycine <=> 5-Aminolevulinate + CoA + CO2 (R00830, EC 2.3.1.37). Catalysed by 5-aminolevulinate synthase: HG535_0F05000.
2) 5-Aminolevulinate <=> Porphobilinogen. 2 5-Aminolevulinate <=> Porphobilinogen + 2 H2O (R00036, EC 4.2.1.24). Catalysed by porphobilinogen synthase: HG535_0B05660.
3) Porphobilinogen <=> Hydroxymethylbilane. 4 Porphobilinogen + H2O <=> Hydroxymethylbilane + 4 Ammonia (R00084, EC 2.5.1.61). Catalysed by hydroxymethylbilane synthase: HG535_0F05030.
4) Hydroxymethylbilane <=> Uroporphyrinogen III. Hydroxymethylbilane <=> Uroporphyrinogen III + H2O (R03165, EC 4.2.1.75). Catalysed by uroporphyrinogen-III synthase: HG535_0B01850.
5) Uroporphyrinogen III <=> Coproporphyrinogen III. Uroporphyrinogen III <=> Coproporphyrinogen III + 4 CO2 (R03197, EC 4.1.1.37). Catalysed by uroporphyrinogen decarboxylase: HG535_0A03440.
6) Coproporphyrinogen III <=> Protoporphyrinogen IX. Coproporphyrinogen III + Oxygen <=> Protoporphyrinogen IX + 2 CO2 + 2 H2O (R03220, EC 1.3.3.3). Catalysed by coproporphyrinogen III oxidase: HG535_0A03540.
7) Protoporphyrinogen IX <=> Protoporphyrin. Protoporphyrinogen IX + 3 Oxygen <=> Protoporphyrin + 3 Hydrogen peroxide (R03222, EC 1.3.3.4). Catalysed by protoporphyrinogen/coproporphyrinogen III oxidase: HG535_0F02960.
8) Protoporphyrin <=> Heme. Protoporphyrin + Fe2+ <=> Heme + 2 H+ (R00310, EC 4.98.1.1). Catalysed by protoporphyrin/coproporphyrin ferrochelatase: HG535_0G02500.

Reaction sequence 5:
1) Phosphoenolpyruvate + D-Erythrose 4-phosphate <=> 2-Dehydro-3-deoxy-D-arabino-heptonate 7-phosphate. Phosphoenolpyruvate + D-Erythrose 4-phosphate + H2O <=> 2-Dehydro-3-deoxy-D-arabino-heptonate 7-phosphate + Orthophosphate (R01826, EC 2.5.1.54). Catalysed by 3-deoxy-7-phosphoheptulonate synthase: HG535_0A03700, HG535_0B01760.
2) 2-Dehydro-3-deoxy-D-arabino-heptonate 7-phosphate <=> 3-Dehydroquinate. 2-Dehydro-3-deoxy-D-arabino-heptonate 7-phosphate <=> 3-Dehydroquinate + Orthophosphate (R03083, EC 4.2.3.4). Catalysed by pentafunctional AROM polypeptide: HG535_0G04190.
3) 3-Dehydroquinate <=> 3-Dehydroshikimate. 3-Dehydroquinate <=> 3-Dehydroshikimate + H2O (R03084, EC 4.2.1.10). Catalysed by pentafunctional AROM polypeptide: HG535_0G04190.
4) 3-Dehydroshikimate <=> Shikimate. Shikimate + NADP+ <=> 3-Dehydroshikimate + NADPH + H+ (R02413, EC 1.1.1.25). Catalysed by pentafunctional AROM polypeptide: HG535_0G04190.
5) Shikimate <=> Shikimate 3-phosphate. ATP + Shikimate <=> ADP + Shikimate 3-phosphate (R02412, EC 2.7.1.71). Catalysed by pentafunctional AROM polypeptide: HG535_0G04190.
6) Shikimate 3-phosphate <=> 5-O-(1-Carboxyvinyl)-3-phosphoshikimate. Phosphoenolpyruvate + Shikimate 3-phosphate <=> Orthophosphate + 5-O-(1-Carboxyvinyl)-3-phosphoshikimate (R03460, EC 2.5.1.19). Catalysed by pentafunctional AROM polypeptide: HG535_0G04190.
7) 5-O-(1-Carboxyvinyl)-3-phosphoshikimate <=> Chorismate. 5-O-(1-Carboxyvinyl)-3-phosphoshikimate <=> Chorismate + Orthophosphate (R01714, EC 4.2.3.5). Catalysed by chorismate synthase: HG535_0D01710.

Reaction sequence 6:
1) Acetyl-CoA <=> Acetoacetyl-CoA. 2 Acetyl-CoA <=> CoA + Acetoacetyl-CoA (R00238, EC 2.3.1.16, 2.3.1.9). Catalysed by acetyl-CoA C-acetyltransferase: HG535_0C01560; acetyl-CoA acyltransferase 1: HG535_0F06190.
2) Acetoacetyl-CoA + Acetyl-CoA <=> (S)-3-Hydroxy-3-methylglutaryl-CoA. (S)-3-Hydroxy-3-methylglutaryl-CoA + CoA <=> Acetyl-CoA + H2O + Acetoacetyl-CoA (R01978, EC 2.3.3.10). Catalysed by hydroxymethylglutaryl-CoA synthase: HG535_0C05830.
3) (S)-3-Hydroxy-3-methylglutaryl-CoA <=> (R)-Mevalonate. (R)-Mevalonate + CoA + 2 NADP+ <=> (S)-3-Hydroxy-3-methylglutaryl-CoA + 2 NADPH + 2 H+ (R02082, EC 1.1.1.34). Catalysed by hydroxymethylglutaryl-CoA reductase (NADPH): HG535_0E01650.
4) (R)-Mevalonate <=> (R)-5-Phosphomevalonate. ATP + (R)-Mevalonate <=> ADP + (R)-5-Phosphomevalonate (R02245, EC 2.7.1.36). Catalysed by mevalonate kinase: HG535_0A06510.
5) (R)-5-Phosphomevalonate <=> (R)-5-Diphosphomevalonate. ATP + (R)-5-Phosphomevalonate <=> ADP + (R)-5-Diphosphomevalonate (R03245, EC 2.7.4.2). Catalysed by phosphomevalonate kinase: HG535_0B01880.
6) (R)-5-Diphosphomevalonate <=> Isopentenyl diphosphate. ATP + (R)-5-Diphosphomevalonate <=> ADP + Orthophosphate + Isopentenyl diphosphate + CO2 (R01121, EC 4.1.1.33). Catalysed by diphosphomevalonate decarboxylase: HG535_0A07680.
7) Isopentenyl diphosphate <=> Dimethylallyl diphosphate (R01123, EC 5.3.3.2). Catalysed by isopentenyl-diphosphate Delta-isomerase: HG535_0A03860.

Reaction sequence 7:
1) Chorismate <=> Anthranilate. Chorismate + Ammonia <=> Anthranilate + Pyruvate + H2O (R00985, EC 4.1.3.27). Catalysed by anthranilate synthase / indole-3-glycerol phosphate synthase: HG535_0G05550; anthranilate synthase component I: HG535_0A08080. Alternatively: Chorismate + L-Glutamine <=> Anthranilate + Pyruvate + L-Glutamate (R00986, EC 4.1.3.27). Catalysed by anthranilate synthase / indole-3-glycerol phosphate synthase: HG535_0G05550; anthranilate synthase component I: HG535_0A08080.
2) Anthranilate <=> N-(5-Phospho-D-ribosyl)anthranilate. N-(5-Phospho-D-ribosyl)anthranilate + Diphosphate <=> Anthranilate + 5-Phospho-alpha-D-ribose 1-diphosphate (R01073, EC 2.4.2.18). Catalysed by anthranilate phosphoribosyltransferase: HG535_0C03960.
3) N-(5-Phospho-D-ribosyl)anthranilate <=> 1-(2-Carboxyphenylamino)-1-deoxy-D-ribulose 5-phosphate (R03509, EC 5.3.1.24). Catalysed by phosphoribosylanthranilate isomerase: HG535_0C02440.
4) 1-(2-Carboxyphenylamino)-1-deoxy-D-ribulose 5-phosphate <=> Indoleglycerol phosphate. 1-(2-Carboxyphenylamino)-1-deoxy-D-ribulose 5-phosphate <=> Indoleglycerol phosphate + CO2 + H2O (R03508, EC 4.1.1.48). Catalysed by anthranilate synthase / indole-3-glycerol phosphate synthase: HG535_0G05550.
5) Indoleglycerol phosphate <=> L-Tryptophan. L-Serine + Indoleglycerol phosphate <=> L-Tryptophan + D-Glyceraldehyde 3-phosphate + H2O (R02722, EC 4.2.1.20). Catalysed by tryptophan synthase: HG535_0E04120.

Reaction sequence 8:
1) Acetyl-CoA + Oxaloacetate <=> Citrate. Citrate + CoA <=> Acetyl-CoA + H2O + Oxaloacetate (R00351, EC 2.3.3.1). Catalysed by citrate synthase: HG535_0B04110.
2) Citrate <=> cis-Aconitate. Citrate <=> cis-Aconitate + H2O (R01325, EC 4.2.1.3). Catalysed by aconitate hydratase: HG535_0E05780.
3) cis-Aconitate <=> Isocitrate. Isocitrate <=> cis-Aconitate + H2O (R01900, EC 4.2.1.3). Catalysed by aconitate hydratase: HG535_0E05780.
4) Isocitrate <=> Glyoxylate. Isocitrate <=> Succinate + Glyoxylate (R00479, EC 4.1.3.1). Catalysed by isocitrate/methylisocitrate lyase: HG535_0F03800.
5) Acetyl-CoA + Glyoxylate <=> (S)-Malate. (S)-Malate + CoA <=> Acetyl-CoA + H2O + Glyoxylate (R00472, EC 2.3.3.9). Catalysed by malate synthase: HG535_0A02710.
6) (S)-Malate <=> Oxaloacetate. (S)-Malate + NAD+ <=> Oxaloacetate + NADH + H+ (R00342, EC 1.1.1.37). Catalysed by malate dehydrogenase: HG535_0D00930, HG535_0F02150, HG535_0H00450.

Reaction sequence 9:
1) L-Aspartate <=> 4-Phospho-L-aspartate. ATP + L-Aspartate <=> ADP + 4-Phospho-L-aspartate (R00480, EC 2.7.2.4). Catalysed by aspartate kinase: HG535_0F03590.
2) 4-Phospho-L-aspartate <=> L-Aspartate 4-semialdehyde. L-Aspartate 4-semialdehyde + Orthophosphate + NADP+ <=> 4-Phospho-L-aspartate + NADPH + H+ (R02291, EC 1.2.1.11). Catalysed by aspartate-semialdehyde dehydrogenase: HG535_0G03700.
3) L-Aspartate 4-semialdehyde <=> L-Homoserine. L-Homoserine + NAD+ <=> L-Aspartate 4-semialdehyde + NADH + H+ (R01773, EC 1.1.1.3). Catalysed by homoserine dehydrogenase: HG535_0H04150. Alternatively: L-Homoserine + NADP+ <=> L-Aspartate 4-semialdehyde + NADPH + H+ (R01775, EC 1.1.1.3). Catalysed by homoserine dehydrogenase: HG535_0H04150.
4) L-Homoserine <=> O-Phospho-L-homoserine. ATP + L-Homoserine <=> ADP + O-Phospho-L-homoserine (R01771, EC 2.7.1.39). Catalysed by homoserine kinase: HG535_0A04710.
5) O-Phospho-L-homoserine <=> L-Threonine. O-Phospho-L-homoserine + H2O <=> L-Threonine + Orthophosphate (R01466, EC 4.2.3.1). Catalysed by threonine synthase: HG535_0A07240.

Reaction sequence 10:
1) 3-Methyl-2-oxobutanoic acid + Acetyl-CoA <=> alpha-Isopropylmalate. alpha-Isopropylmalate + CoA <=> Acetyl-CoA + 3-Methyl-2-oxobutanoic acid + H2O (R01213, EC 2.3.3.13). Catalysed by 2-isopropylmalate synthase: HG535_0A02880.
2) alpha-Isopropylmalate <=> (2R,3S)-3-Isopropylmalate. alpha-Isopropylmalate <=> 2-Isopropylmaleate + H2O (R03968, EC 4.2.1.33). Catalysed by 3-isopropylmalate dehydratase: HG535_0E03970. Then: (2R,3S)-3-Isopropylmalate <=> 2-Isopropylmaleate + H2O (R04001, EC 4.2.1.33). Catalysed by 3-isopropylmalate dehydratase: HG535_0E03970.
3) (2R,3S)-3-Isopropylmalate => 4-Methyl-2-oxopentanoate. (2R,3S)-3-Isopropylmalate + NAD+ <=> (2S)-2-Isopropyl-3-oxosuccinate + NADH + H+ (R04426, EC 1.1.1.85). Catalysed by 3-isopropylmalate dehydrogenase: HG535_0B04280. Then: 4-Methyl-2-oxopentanoate + CO2 <=> (2S)-2-Isopropyl-3-oxosuccinate (R01652). Non-enzymatic.

Reaction sequence 11:
1) Chorismate <=> Prephenate (R01715, EC 5.4.99.5). Catalysed by chorismate mutase: HG535_0A02350.
2) Prephenate <=> Phenylpyruvate. Prephenate <=> Phenylpyruvate + H2O + CO2 (R01373, EC 4.2.1.51). Catalysed by prephenate dehydratase: HG535_0F01990.
3) Phenylpyruvate <=> L-Phenylalanine. L-Phenylalanine + 2-Oxoglutarate <=> Phenylpyruvate + L-Glutamate (R00694, EC 2.6.1.1, 2.6.1.5, 2.6.1.57, 2.6.1.9). Catalysed by histidinol-phosphate aminotransferase: HG535_0D02380; aromatic amino acid aminotransferase I / 2-aminoadipate transaminase: HG535_0B02410, HG535_0F03900; aromatic amino acid aminotransferase II: HG535_0G00510; aspartate aminotransferase, cytoplasmic: HG535_0D02790; aspartate aminotransferase, mitochondrial: HG535_0D03360.

Reaction sequence 12:
1) Dimethylallyl diphosphate + Isopentenyl diphosphate <=> Geranyl diphosphate. Dimethylallyl diphosphate + Isopentenyl diphosphate <=> Diphosphate + Geranyl diphosphate (R01658, EC 2.5.1.1). Catalysed by farnesyl diphosphate synthase: HG535_0E05250; geranylgeranyl diphosphate synthase, type III: HG535_0A05570.
2) Geranyl diphosphate + Isopentenyl diphosphate <=> trans,trans-Farnesyl diphosphate. Geranyl diphosphate + Isopentenyl diphosphate <=> Diphosphate + trans,trans-Farnesyl diphosphate (R02003, EC 2.5.1.10). Catalysed by farnesyl diphosphate synthase: HG535_0E05250; geranylgeranyl diphosphate synthase, type III: HG535_0A05570.
3) trans,trans-Farnesyl diphosphate + Isopentenyl diphosphate <=> Geranylgeranyl diphosphate. trans,trans-Farnesyl diphosphate + Isopentenyl diphosphate <=> Diphosphate + Geranylgeranyl diphosphate (R02061, EC 2.5.1.29). Catalysed by geranylgeranyl diphosphate synthase, type III: HG535_0A05570.

Reaction sequence 13 (genes listed for only part of it):
1) GTP <=> 2,5-Diamino-6-(5-phospho-D-ribosylamino)pyrimidin-4(3H)-one. GTP + 4 H2O <=> Formate + 2,5-Diamino-6-(5-phospho-D-ribosylamino)pyrimidin-4(3H)-one + 2 Orthophosphate (R00425, EC 3.5.4.25). Catalysed by GTP cyclohydrolase II: HG535_0A03170.
2) 2,5-Diamino-6-(5-phospho-D-ribosylamino)pyrimidin-4(3H)-one <=> 5-Amino-6-(5'-phosphoribosylamino)uracil. Reaction R03459.
3) 5-Amino-6-(5'-phosphoribosylamino)uracil <=> 5-Amino-6-(5'-phospho-D-ribitylamino)uracil. Reaction R03458.
4) 5-Amino-6-(5'-phospho-D-ribitylamino)uracil <=> 5-Amino-6-(1-D-ribitylamino)uracil. Reaction R07280.
5) New starting compound: D-Ribulose 5-phosphate <=> L-3,4-Dihydroxybutan-2-one 4-phosphate. D-Ribulose 5-phosphate <=> L-3,4-Dihydroxybutan-2-one 4-phosphate + Formate (R07281, EC 4.1.99.12). Catalysed by 3,4-dihydroxy 2-butanone 4-phosphate synthase: HG535_0H03310.
6) 5-Amino-6-(1-D-ribitylamino)uracil + L-3,4-Dihydroxybutan-2-one 4-phosphate <=> 6,7-Dimethyl-8-(D-ribityl)lumazine. 5-Amino-6-(1-D-ribitylamino)uracil + L-3,4-Dihydroxybutan-2-one 4-phosphate <=> 6,7-Dimethyl-8-(D-ribityl)lumazine + 2 H2O + Orthophosphate (R04457, EC 2.5.1.78). Catalysed by 6,7-dimethyl-8-ribityllumazine synthase: HG535_0A08830.
7) 6,7-Dimethyl-8-(D-ribityl)lumazine <=> Riboflavin. 2 6,7-Dimethyl-8-(D-ribityl)lumazine <=> Riboflavin + 5-Amino-6-(1-D-ribitylamino)uracil (R00066, EC 2.5.1.9). Catalysed by riboflavin synthase: HG535_0F03110.
8) Riboflavin <=> FMN. ATP + Riboflavin <=> ADP + FMN (R00549, EC 2.7.1.26). Catalysed by riboflavin kinase: HG535_0F05060.
9) FMN <=> FAD. ATP + FMN <=> Diphosphate + FAD (R00161, EC 2.7.7.2). Catalysed by FAD synthetase: HG535_0C02920.

Reaction sequence 14 (genes listed for only part of it):
1) L-Glutamyl-tRNA(Glu) <=> (S)-4-Amino-5-oxopentanoate. Reaction R04109.
2) (S)-4-Amino-5-oxopentanoate <=> 5-Aminolevulinate. Reaction R02272.
3) 5-Aminolevulinate <=> Porphobilinogen. Reaction R00036 (HG535_0B05660), as in step 2 of reaction sequence 4.
4) Porphobilinogen <=> Hydroxymethylbilane. Reaction R00084 (HG535_0F05030), as in step 3 of reaction sequence 4.
5) Hydroxymethylbilane <=> Uroporphyrinogen III. Reaction R03165 (HG535_0B01850), as in step 4 of reaction sequence 4.
6) Uroporphyrinogen III <=> Precorrin 2. 2 S-Adenosyl-L-methionine + Uroporphyrinogen III <=> 2 S-Adenosyl-L-homocysteine + Precorrin 2 (R03194, EC 2.1.1.107). Catalysed by uroporphyrin-III C-methyltransferase: HG535_0F05500.
7) Precorrin 2 <=> Sirohydrochlorin. Precorrin 2 + NAD+ <=> Sirohydrochlorin + NADH + H+ (R03947, EC 1.3.1.76). Catalysed by precorrin-2 dehydrogenase / sirohydrochlorin ferrochelatase: HG535_0G02120.
8) Sirohydrochlorin <=> Siroheme. Siroheme + 2 H+ <=> Fe2+ + Sirohydrochlorin (R02864, EC 4.99.1.4). Catalysed by precorrin-2 dehydrogenase / sirohydrochlorin ferrochelatase: HG535_0G02120.

Reaction sequence 15:
1) L-Valine <=> 3-Methyl-2-oxobutanoic acid. Reaction R01214 (HG535_0D06320, HG535_0G00180, HG535_0H04300), as in step 5 of reaction sequence 2.
2) 3-Methyl-2-oxobutanoic acid <=> 2-Dehydropantoate. 5,10-Methylenetetrahydrofolate + 3-Methyl-2-oxobutanoic acid + H2O <=> Tetrahydrofolate + 2-Dehydropantoate (R01226, EC 2.1.2.11). Catalysed by 3-methyl-2-oxobutanoate hydroxymethyltransferase: HG535_0H02820.
3) 2-Dehydropantoate <=> (R)-Pantoate. (R)-Pantoate + NADP+ <=> 2-Dehydropantoate + NADPH + H+ (R02472, EC 1.1.1.169). Catalysed by 2-dehydropantoate 2-reductase: HG535_0A04020.
4) New starting compound: L-Aspartate <=> beta-Alanine. L-Aspartate <=> beta-Alanine + CO2 (R00489, EC 4.1.1.15). Catalysed by glutamate decarboxylase: HG535_0F00670.
5) (R)-Pantoate + beta-Alanine <=> Pantothenate. ATP + (R)-Pantoate + beta-Alanine <=> AMP + Diphosphate + Pantothenate (R02473, EC 6.3.2.1). Catalysed by pantoate--beta-alanine ligase: HG535_0F05970.

Reaction sequence 16 (genes listed for only part of it):
1) Ammonia <=> L-Glutamine. ATP + L-Glutamate + Ammonia <=> ADP + Orthophosphate + L-Glutamine (R00253, EC 6.3.1.2). Catalysed by glutamine synthetase: HG535_0B05270.
2) L-Glutamine <=> Carbamoyl phosphate. 2 ATP + L-Glutamine + HCO3- + H2O <=> 2 ADP + Orthophosphate + L-Glutamate + Carbamoyl phosphate (R00575, EC 6.3.5.5). Catalysed by carbamoyl-phosphate synthase large subunit: HG535_0B04820; carbamoyl-phosphate synthase small subunit: HG535_0F00930; carbamoyl-phosphate synthase / aspartate carbamoyltransferase: HG535_0C00940.
3) Carbamoyl phosphate <=> L-Citrulline. Carbamoyl phosphate + L-Ornithine <=> Orthophosphate + L-Citrulline (R01398, EC 2.1.3.3). Catalysed by ornithine carbamoyltransferase: HG535_0H01130.
4) L-Citrulline <=> N-(L-Arginino)succinate. ATP + L-Citrulline + L-Aspartate <=> AMP + Diphosphate + N-(L-Arginino)succinate (R01954, EC 6.3.4.5). Catalysed by argininosuccinate synthase: HG535_0C02670.
5) N-(L-Arginino)succinate <=> L-Arginine. N-(L-Arginino)succinate <=> Fumarate + L-Arginine (R01086, EC 4.3.2.1). Catalysed by argininosuccinate lyase: HG535_0C04590.
6) L-Arginine <=> CO2 + Ammonia. Reaction R13308.

Further reactions:
Cycloartenol <=> 24-Methylidenecycloartanol. Cycloartenol + S-Adenosyl-L-methionine <=> 24-Methylidenecycloartanol + S-Adenosyl-L-homocysteine (R07481, EC 2.1.1.41). Catalysed by sterol 24-C-methyltransferase: HG535_0D04960.

The pathway described above: Biosynthesis of secondary metabolites - Zygotorulaspora mrakii
KEGG pathway zmk01110
Class: Pathway map
